Fatty acid synthesis in Escherichia coli KTE157
Subsystem of AGORA2 Escherichia coli KTE157, a genome-scale metabolic model of Escherichia coli KTE157, version 2.01. It holds 132 reactions and 13 genes.

- 10-methyl-trans-undec-2-enoyl-ACP + H+ + NADH -> 10-methyl-undecanoyl-ACP + NAD+ in the cytosol. 10-methyl-trans-undec-2-enoyl-ACPNAD+ oxidoreductase (A-specific) (EC 1.3.1.9), encoded by WKC_RS17695.
- 10-methyl-undecanoyl-ACP + H+ + Malonyl-[acyl-carrier protein] -> 12-methyl-3-oxo-tridecanoyl-ACP + acyl carrier protein + CO2 in the cytosol. 10-methyl-undecanoyl-ACPmalonyl-[acyl-carrier-protein] C-acyltransferase (decarboxylating) (EC 2.3.1.41), encoded by WKC_RS18610 and WKC_RS18630.
- 12-methyl-3-oxo-tridecanoyl-ACP + H+ + NADPH <-> 12-methyl-3-hydroxy-tridecanoyl-ACP + NADP+ in the cytosol. 12-methyl-3-oxo-tridecanoyl-ACPNADP+ oxidoreductase (EC 1.1.1.100), encoded by WKC_RS21060 or WKC_RS14230 or WKC_RS18620.
- acyl carrier protein + CO2 + H2O + Myristoyl-ACP (n-C14:0ACP) + 2 NADP+ -> Dodecanoyl-ACP (n-C12:0ACP) + 3 H+ + Malonyl-[acyl-carrier protein] + 2 NADPH in the cytosol. Fatty-acyl-ACP synthase (n-C14:0ACP), reversed, no gene assigned.
- Dodecanoyl-ACP (n-C12:0ACP) + H+ + Malonyl-[acyl-carrier protein] -> 3-Oxotetradecanoyl-[acyl-carrier protein] + acyl carrier protein + CO2 in the cytosol. 3-oxoacyl-[acyl-carrier-protein] synthase (n-C14:0) (EC 2.3.1.41), encoded by (WKC_RS18630 and WKC_RS18610) or WKC_RS12545.
- 3-Oxotetradecanoyl-[acyl-carrier protein] + H+ + NADPH <-> (R)-3-Hydroxytetradecanoyl-[acyl-carrier protein] + NADP+ in the cytosol. 3-oxoacyl-[acyl-carrier-protein] reductase (n-C14:0) (EC 1.1.1.100), encoded by WKC_RS21060 or WKC_RS18620 or WKC_RS14230.
- (R)-3-Hydroxytetradecanoyl-[acyl-carrier protein] -> H2O + trans-Tetradec-2-enoyl-[acyl-carrier protein] in the cytosol. 3-hydroxyacyl-[acyl-carrier-protein] dehydratase (n-C14:0) (EC 4.2.1.59), no gene assigned.
- H+ + NADH + trans-Tetradec-2-enoyl-[acyl-carrier protein] -> Myristoyl-ACP (n-C14:0ACP) + NAD+ in the cytosol. enoyl-[acyl-carrier-protein] reductase (NADH) (n-C14:0) (EC 1.3.1.9), encoded by WKC_RS17695.
- H+ + Malonyl-[acyl-carrier protein] + Myristoyl-ACP (n-C14:0ACP) -> 3-Oxohexadecanoyl-[acyl-carrier protein] + acyl carrier protein + CO2 in the cytosol. 3-oxoacyl-[acyl-carrier-protein] synthase (n-C16:0) (EC 2.3.1.41), encoded by (WKC_RS18610 and WKC_RS18630) or WKC_RS12545.
- 3-Oxohexadecanoyl-[acyl-carrier protein] + H+ + NADPH <-> R-3-hydroxypalmitoyl-[acyl-carrier protein] + NADP+ in the cytosol. 3-oxoacyl-[acyl-carrier-protein] reductase (n-C16:0) (EC 1.1.1.100), encoded by WKC_RS21060 or WKC_RS14230 or WKC_RS18620.
- R-3-hydroxypalmitoyl-[acyl-carrier protein] -> H2O + trans-Hexadec-2-enoyl-[acyl-carrier protein] in the cytosol. 3-hydroxyacyl-[acyl-carrier-protein] dehydratase (n-C16:0) (EC 4.2.1.59), no gene assigned.
- H+ + NADH + trans-Hexadec-2-enoyl-[acyl-carrier protein] -> NAD+ + Palmitoyl-ACP (n-C16:0ACP) in the cytosol. enoyl-[acyl-carrier-protein] reductase (NADH) (n-C16:0) (EC 1.3.1.9), encoded by WKC_RS17695.
- H+ + Malonyl-[acyl-carrier protein] + Palmitoyl-ACP (n-C16:0ACP) -> 3-Oxooctadecanoyl-[acyl-carrier protein] + acyl carrier protein + CO2 in the cytosol. 3-oxoacyl-[acyl-carrier-protein] synthase (n-C18:0) (EC 2.3.1.41), encoded by WKC_RS18630 and WKC_RS18610.
- 3-Oxooctadecanoyl-[acyl-carrier protein] + H+ + NADPH <-> (R)-3-Hydroxyoctadecanoyl-[acyl-carrier protein] + NADP+ in the cytosol. 3-oxoacyl-[acyl-carrier-protein] reductase (n-C18:0) (EC 1.1.1.100), encoded by WKC_RS18620 or WKC_RS14230 or WKC_RS21060.
- (R)-3-Hydroxyoctadecanoyl-[acyl-carrier protein] -> H2O + trans-octadec-2-enoyl-[acyl-carrier protein] in the cytosol. 3-hydroxyacyl-[acyl-carrier-protein] dehydratase (n-C18:0) (EC 4.2.1.59), no gene assigned.
- H+ + NADH + trans-octadec-2-enoyl-[acyl-carrier protein] -> NAD+ + Octadecanoyl-ACP (n-C18:0ACP) in the cytosol. enoyl-[acyl-carrier-protein] reductase (NADH) (n-C18:0) (EC 1.3.1.9), encoded by WKC_RS17695.
- H+ + Malonyl-[acyl-carrier protein] + Octanoyl-ACP (n-C8:0ACP) -> 3-Oxodecanoyl-[acyl-carrier protein] + acyl carrier protein + CO2 in the cytosol. 3-oxoacyl-[acyl-carrier-protein] synthase (n-C10:0) (EC 2.3.1.41), encoded by (WKC_RS18630 and WKC_RS18610) or WKC_RS12545.
- 3-Oxodecanoyl-[acyl-carrier protein] + H+ + NADPH <-> (R)-3-Hydroxydecanoyl-[acyl-carrier protein] + NADP+ in the cytosol. 3-oxoacyl-[acyl-carrier-protein] reductase (n-C10:0) (EC 1.1.1.100), encoded by WKC_RS21060 or WKC_RS14230 or WKC_RS18620.
- (R)-3-Hydroxydecanoyl-[acyl-carrier protein] -> H2O + trans-Dec-2-enoyl-[acyl-carrier protein] in the cytosol. 3-hydroxyacyl-[acyl-carrier-protein] dehydratase (n-C10:0) (EC 4.2.1.59), no gene assigned.
- H+ + NADH + trans-Dec-2-enoyl-[acyl-carrier protein] -> Decanoyl-ACP (n-C10:0ACP) + NAD+ in the cytosol. enoyl-[acyl-carrier-protein] reductase (NADH) (n-C10:0) (EC 1.3.1.9), encoded by WKC_RS17695.
- Decanoyl-ACP (n-C10:0ACP) + H+ + Malonyl-[acyl-carrier protein] -> 3-Oxododecanoyl-[acyl-carrier protein] + acyl carrier protein + CO2 in the cytosol. 3-oxoacyl-[acyl-carrier-protein] synthase (n-C12:0) (EC 2.3.1.41), encoded by (WKC_RS18610 and WKC_RS18630) or WKC_RS12545.
- 3-Oxododecanoyl-[acyl-carrier protein] + H+ + NADPH <-> (R)-3-Hydroxydodecanoyl-[acyl-carrier protein] + NADP+ in the cytosol. 3-oxoacyl-[acyl-carrier-protein] reductase (n-C12:0) (EC 1.1.1.100), encoded by WKC_RS21060 or WKC_RS18620 or WKC_RS14230.
- (R)-3-Hydroxydodecanoyl-[acyl-carrier protein] -> H2O + trans-Dodec-2-enoyl-[acyl-carrier protein] in the cytosol. 3-hydroxyacyl-[acyl-carrier-protein] dehydratase (n-C12:0) (EC 4.2.1.59), no gene assigned.
- H+ + NADH + trans-Dodec-2-enoyl-[acyl-carrier protein] -> Dodecanoyl-ACP (n-C12:0ACP) + NAD+ in the cytosol. enoyl-[acyl-carrier-protein] reductase (NADH) (n-C12:0) (EC 1.3.1.9), encoded by WKC_RS17695.
- 10-methyl-dodecanoyl-ACP + H+ + Malonyl-[acyl-carrier protein] -> 12-methyl-3-oxo-tetra-decanoyl-ACP + acyl carrier protein + CO2 in the cytosol. 10-methyl-dodecanoyl-ACPmalonyl-[acyl-carrier-protein] C-acyltransferase (decarboxylating) (EC 2.3.1.41), encoded by WKC_RS18630 and WKC_RS18610.
- 12-methyl-3-oxo-tetra-decanoyl-ACP + H+ + NADPH <-> 12-methyl-3-hydroxy-tetra-decanoyl-ACP + NADP+ in the cytosol. 12-methyl-3-oxo-tetra-decanoyl-ACPNADP+ oxidoreductase (EC 1.1.1.100), encoded by WKC_RS18620 or WKC_RS14230 or WKC_RS21060.
- 12-methyl-3-hydroxy-tetra-decanoyl-ACP -> 12-methyl-trans-tetra-dec-2-enoyl-ACP + H2O in the cytosol. 12-methyl-3-hydroxy-tetra-decanoyl-ACP hydro-lyase (EC 4.2.1.59), no gene assigned.
- 12-methyl-trans-tetra-dec-2-enoyl-ACP + H+ + NADH -> 12-methyl-tetra-decanoyl-ACP + NAD+ in the cytosol. 12-methyl-trans-tetra-dec-2-enoyl-ACPNAD+ oxidoreductase (A-specific) (EC 1.3.1.9), encoded by WKC_RS17695.
- 12-methyl-tetra-decanoyl-ACP + H+ + Malonyl-[acyl-carrier protein] -> 14-methyl-3-oxo-hexa-decanoyl-ACP + acyl carrier protein + CO2 in the cytosol. 12-methyl-tetra-decanoyl-ACPmalonyl-[acyl-carrier-protein] C-acyltransferase (decarboxylating) (EC 2.3.1.41), encoded by WKC_RS18630 and WKC_RS18610.
- 14-methyl-3-oxo-hexa-decanoyl-ACP + H+ + NADPH <-> 14-methyl-3-hydroxy-hexa-decanoyl-ACP + NADP+ in the cytosol. 14-methyl-3-oxo-hexa-decanoyl-ACPNADP+ oxidoreductase (EC 1.1.1.100), encoded by WKC_RS14230 or WKC_RS18620 or WKC_RS21060.
- 14-methyl-3-hydroxy-hexa-decanoyl-ACP -> 14-methyl-trans-hexa-dec-2-enoyl-ACP + H2O in the cytosol. 14-methyl-3-hydroxy-hexa-decanoyl-ACP hydro-lyase (EC 4.2.1.59), no gene assigned.
- 14-methyl-trans-hexa-dec-2-enoyl-ACP + H+ + NADH -> 14-methyl-hexa-decanoyl-ACP + NAD+ in the cytosol. 14-methyl-trans-hexa-dec-2-enoyl-ACPNAD+ oxidoreductase (A-specific) (EC 1.3.1.9), encoded by WKC_RS17695.
- 11-methyl-dodecanoyl-ACP + H+ + Malonyl-[acyl-carrier protein] -> 13-methyl-3-oxo-tetra-decanoyl-ACP + acyl carrier protein + CO2 in the cytosol. 11-methyl-dodecanoyl-ACPmalonyl-[acyl-carrier-protein] C-acyltransferase (decarboxylating) (EC 2.3.1.41), encoded by WKC_RS18610 and WKC_RS18630.
- 13-methyl-3-oxo-tetra-decanoyl-ACP + H+ + NADPH <-> 13-methyl-3-hydroxy-tetra-decanoyl-ACP + NADP+ in the cytosol. 13-methyl-3-oxo-tetra-decanoyl-ACPNADP+ oxidoreductase (EC 1.1.1.100), encoded by WKC_RS18620 or WKC_RS14230 or WKC_RS21060.
- 13-methyl-3-hydroxy-tetra-decanoyl-ACP -> 13-methyl-trans-tetra-dec-2-enoyl-ACP + H2O in the cytosol. 13-methyl-3-hydroxy-tetra-decanoyl-ACP hydro-lyase (EC 4.2.1.59), no gene assigned.
- 13-methyl-trans-tetra-dec-2-enoyl-ACP + H+ + NADH -> 13-methyl-tetra-decanoyl-ACP + NAD+ in the cytosol. 13-methyl-trans-tetra-dec-2-enoyl-ACPNAD+ oxidoreductase (A-specific) (EC 1.3.1.9), encoded by WKC_RS17695.
- 13-methyl-tetra-decanoyl-ACP + H+ + Malonyl-[acyl-carrier protein] -> 15-methyl-3-oxo-hexa-decanoyl-ACP + acyl carrier protein + CO2 in the cytosol. 13-methyl-tetra-decanoyl-ACPmalonyl-[acyl-carrier-protein] C-acyltransferase (decarboxylating) (EC 2.3.1.41), encoded by WKC_RS18610 and WKC_RS18630.
- 15-methyl-3-oxo-hexa-decanoyl-ACP + H+ + NADPH <-> 15-methyl-3-hydroxy-hexa-decanoyl-ACP + NADP+ in the cytosol. 15-methyl-3-oxo-hexa-decanoyl-ACPNADP+ oxidoreductase (EC 1.1.1.100), encoded by WKC_RS21060 or WKC_RS14230 or WKC_RS18620.
- 15-methyl-3-hydroxy-hexa-decanoyl-ACP -> 15-methyl-trans-hexa-dec-2-enoyl-ACP + H2O in the cytosol. 15-methyl-3-hydroxy-hexa-decanoyl-ACP hydro-lyase (EC 4.2.1.59), no gene assigned.
- 15-methyl-trans-hexa-dec-2-enoyl-ACP + H+ + NADH -> 15-methyl-hexa-decanoyl-ACP + NAD+ in the cytosol. 15-methyl-trans-hexa-dec-2-enoyl-ACPNAD+ oxidoreductase (A-specific) (EC 1.3.1.9), encoded by WKC_RS17695.
- 12-methyl-tridecanoyl-ACP + H+ + Malonyl-[acyl-carrier protein] -> 14-methyl-3-oxo-pentadecanoyl-ACP + acyl carrier protein + CO2 in the cytosol. 12-methyl-tridecanoyl-ACPmalonyl-[acyl-carrier-protein] C-acyltransferase (decarboxylating) (EC 2.3.1.41), encoded by WKC_RS18610 and WKC_RS18630.
- 14-methyl-3-oxo-pentadecanoyl-ACP + H+ + NADPH <-> 14-methyl-3-hydroxy-pentadecanoyl-ACP + NADP+ in the cytosol. 14-methyl-3-oxo-pentadecanoyl-ACPNADP+ oxidoreductase (EC 1.1.1.100), encoded by WKC_RS21060 or WKC_RS18620 or WKC_RS14230.
- 2-methylpropionyl-ACP,isobutyryl-ACP + H+ + Malonyl-[acyl-carrier protein] -> 4-methyl-3-oxo-pentanoyl-ACP + acyl carrier protein + CO2 in the cytosol. 2-methylpropionyl-ACPmalonyl-[acyl-carrier-protein] C-acyltransferase (decarboxylating) (EC 2.3.1.41), encoded by WKC_RS18610 and WKC_RS18630.
- 4-methyl-3-oxo-pentanoyl-ACP + H+ + NADPH <-> 4-methyl-3-hydroxy-pentanoyl-ACP + NADP+ in the cytosol. 4-methyl-3-oxo-pentanoyl-ACPNADP+ oxidoreductase (EC 1.1.1.100), encoded by WKC_RS21060 or WKC_RS18620 or WKC_RS14230.
- 3-methylbutanoyl-ACP,isovaleryl-ACP + H+ + Malonyl-[acyl-carrier protein] -> 5-methyl-3-oxo-hexanoyl-ACP + acyl carrier protein + CO2 in the cytosol. 3-methylbutanoyl-ACPmalonyl-[acyl-carrier-protein] C-acyltransferase (decarboxylating) (EC 2.3.1.41), encoded by WKC_RS18610 and WKC_RS18630.
- 5-methyl-3-oxo-hexanoyl-ACP + H+ + NADPH <-> 5-methyl-3-hydroxy-hexanoyl-ACP + NADP+ in the cytosol. 5-methyl-3-oxo-hexanoyl-ACPNADP+ oxidoreductase (EC 1.1.1.100), encoded by WKC_RS21060 or WKC_RS18620 or WKC_RS14230.
- 5-methyl-3-hydroxy-hexanoyl-ACP -> 5-methyl-trans-hex-2-enoyl-ACP + H2O in the cytosol. 5-methyl-3-hydroxy-hexanoyl-ACP hydro-lyase (EC 4.2.1.59), no gene assigned.
- 5-methyl-trans-hex-2-enoyl-ACP + H+ + NADH -> 5-methyl-hexanoyl-ACP + NAD+ in the cytosol. 5-methyl-trans-hex-2-enoyl-ACPNAD+ oxidoreductase (A-specific) (EC 1.3.1.9), encoded by WKC_RS17695.
- 5-methyl-hexanoyl-ACP + H+ + Malonyl-[acyl-carrier protein] -> 7-methyl-3-oxo-octanoyl-ACP + acyl carrier protein + CO2 in the cytosol. 5-methyl-hexanoyl-ACPmalonyl-[acyl-carrier-protein] C-acyltransferase (decarboxylating) (EC 2.3.1.41), encoded by WKC_RS18630 and WKC_RS18610.
- 7-methyl-3-oxo-octanoyl-ACP + H+ + NADPH <-> 7-methyl-3-hydroxy-octanoyl-ACP + NADP+ in the cytosol. 7-methyl-3-oxo-octanoyl-ACPNADP+ oxidoreductase (EC 1.1.1.100), encoded by WKC_RS14230 or WKC_RS18620 or WKC_RS21060.
- 7-methyl-3-hydroxy-octanoyl-ACP -> 7-methyl-trans-oct-2-enoyl-ACP + H2O in the cytosol. 7-methyl-3-hydroxy-octanoyl-ACP hydro-lyase (EC 4.2.1.59), no gene assigned.
- 7-methyl-trans-oct-2-enoyl-ACP + H+ + NADH -> 7-methyl-octanoyl-ACP + NAD+ in the cytosol. 7-methyl-trans-oct-2-enoyl-ACPNAD+ oxidoreductase (A-specific) (EC 1.3.1.9), encoded by WKC_RS17695.
- 7-methyl-octanoyl-ACP + H+ + Malonyl-[acyl-carrier protein] -> 9-methyl-3-oxo-decanoyl-ACP + acyl carrier protein + CO2 in the cytosol. 7-methyl-octanoyl-ACPmalonyl-[acyl-carrier-protein] C-acyltransferase (decarboxylating) (EC 2.3.1.41), encoded by WKC_RS18630 and WKC_RS18610.
- 9-methyl-3-oxo-decanoyl-ACP + H+ + NADPH <-> 9-methyl-3-hydroxy-decanoyl-ACP + NADP+ in the cytosol. 9-methyl-3-oxo-decanoyl-ACPNADP+ oxidoreductase (EC 1.1.1.100), encoded by WKC_RS21060 or WKC_RS18620 or WKC_RS14230.
- 9-methyl-3-hydroxy-decanoyl-ACP -> 9-methyl-trans-dec-2-enoyl-ACP + H2O in the cytosol. 9-methyl-3-hydroxy-decanoyl-ACP hydro-lyase (EC 4.2.1.59), no gene assigned.
- 9-methyl-trans-dec-2-enoyl-ACP + H+ + NADH -> 9-methyl-decanoyl-ACP + NAD+ in the cytosol. 9-methyl-trans-dec-2-enoyl-ACPNAD+ oxidoreductase (A-specific) (EC 1.3.1.9), encoded by WKC_RS17695.
- 9-methyl-decanoyl-ACP + H+ + Malonyl-[acyl-carrier protein] -> 11-methyl-3-oxo-dodecanoyl-ACP + acyl carrier protein + CO2 in the cytosol. 9-methyl-decanoyl-ACPmalonyl-[acyl-carrier-protein] C-acyltransferase (decarboxylating) (EC 2.3.1.41), encoded by WKC_RS18610 and WKC_RS18630.
- 11-methyl-3-oxo-dodecanoyl-ACP + H+ + NADPH <-> 11-methyl-3-hydroxy-dodecanoyl-ACP + NADP+ in the cytosol. 11-methyl-3-oxo-dodecanoyl-ACPNADP+ oxidoreductase (EC 1.1.1.100), encoded by WKC_RS18620 or WKC_RS14230 or WKC_RS21060.
- 11-methyl-3-hydroxy-dodecanoyl-ACP -> 11-methyl-trans-dodec-2-enoyl-ACP + H2O in the cytosol. 11-methyl-3-hydroxy-dodecanoyl-ACP hydro-lyase (EC 4.2.1.59), no gene assigned.
- 11-methyl-trans-dodec-2-enoyl-ACP + H+ + NADH -> 11-methyl-dodecanoyl-ACP + NAD+ in the cytosol. 11-methyl-trans-dodec-2-enoyl-ACPNAD+ oxidoreductase (A-specific) (EC 1.3.1.9), encoded by WKC_RS17695.
- 2-methylbutanoyl-ACP,2-methylbutyryl-ACP + H+ + Malonyl-[acyl-carrier protein] -> 4-methyl-3-oxo-hexanoyl-ACP + acyl carrier protein + CO2 in the cytosol. 4-methyl-3-oxo-hexanoyl-ACPmalonyl-[acyl-carrier-protein] C-acyltransferase (decarboxylating) (EC 2.3.1.41), encoded by WKC_RS18610 and WKC_RS18630.
- 4-methyl-3-oxo-hexanoyl-ACP + H+ + NADPH <-> 4-methyl-3-hydroxy-hexanoyl-ACP + NADP+ in the cytosol. 4-methyl-3-oxo-hexanoyl-ACPNADP+ oxidoreductase (EC 1.1.1.100), encoded by WKC_RS14230 or WKC_RS18620 or WKC_RS21060.
- 4-methyl-3-hydroxy-hexanoyl-ACP -> 4-methyl-trans-hex-2-enoyl-ACP + H2O in the cytosol. 4-methyl-3-hydroxy-hexanoyl-ACP hydro-lyase (EC 4.2.1.59), no gene assigned.
- 4-methyl-trans-hex-2-enoyl-ACP + H+ + NADH -> 4-methyl-hexanoyl-ACP + NAD+ in the cytosol. 4-methyl-trans-hex-2-enoyl-ACPNAD+ oxidoreductase (A-specific) (EC 1.3.1.9), encoded by WKC_RS17695.
- 4-methyl-hexanoyl-ACP + H+ + Malonyl-[acyl-carrier protein] -> 6-methyl-3-oxo-octanoyl-ACP + acyl carrier protein + CO2 in the cytosol. 4-methyl-hexanoyl-ACPmalonyl-[acyl-carrier-protein] C-acyltransferase (decarboxylating) (EC 2.3.1.41), encoded by WKC_RS18630 and WKC_RS18610.
- 6-methyl-3-oxo-octanoyl-ACP + H+ + NADPH <-> 6-methyl-3-hydroxy-octanoyl-ACP + NADP+ in the cytosol. 6-methyl-3-oxo-octanoyl-ACPNADP+ oxidoreductase (EC 1.1.1.100), encoded by WKC_RS18620 or WKC_RS14230 or WKC_RS21060.
- 6-methyl-3-hydroxy-octanoyl-ACP -> 6-methyl-trans-oct-2-enoyl-ACP + H2O in the cytosol. 6-methyl-3-hydroxy-octanoyl-ACP hydro-lyase (EC 4.2.1.59), no gene assigned.
- 6-methyl-trans-oct-2-enoyl-ACP + H+ + NADH -> 6-methyl-octanoyl-ACP + NAD+ in the cytosol. 6-methyl-trans-oct-2-enoyl-ACPNAD+ oxidoreductase (A-specific) (EC 1.3.1.9), encoded by WKC_RS17695.
- 6-methyl-octanoyl-ACP + H+ + Malonyl-[acyl-carrier protein] -> 8-methyl-3-oxo-decanoyl-ACP + acyl carrier protein + CO2 in the cytosol. 6-methyl-octanoyl-ACPmalonyl-[acyl-carrier-protein] C-acyltransferase (decarboxylating) (EC 2.3.1.41), encoded by WKC_RS18630 and WKC_RS18610.
- 8-methyl-3-oxo-decanoyl-ACP + H+ + NADPH <-> 8-methyl-3-hydroxy-decanoyl-ACP + NADP+ in the cytosol. 8-methyl-3-oxo-decanoyl-ACPNADP+ oxidoreductase (EC 1.1.1.100), encoded by WKC_RS18620 or WKC_RS14230 or WKC_RS21060.
- 8-methyl-3-hydroxy-decanoyl-ACP -> 8-methyl-trans-dec-2-enoyl-ACP + H2O in the cytosol. 8-methyl-3-hydroxy-decanoyl-ACP hydro-lyase (EC 4.2.1.59), no gene assigned.
- 8-methyl-trans-dec-2-enoyl-ACP + H+ + NADH -> 8-methyl-decanoyl-ACP + NAD+ in the cytosol. 8-methyl-trans-dec-2-enoyl-ACPNAD+ oxidoreductase (A-specific) (EC 1.3.1.9), encoded by WKC_RS17695.
- 8-methyl-decanoyl-ACP + H+ + Malonyl-[acyl-carrier protein] -> 10-methyl-3-oxo-dodecanoyl-ACP + acyl carrier protein + CO2 in the cytosol. 8-methyl-decanoyl-ACPmalonyl-[acyl-carrier-protein] C-acyltransferase (decarboxylating) (EC 2.3.1.41), encoded by WKC_RS18630 and WKC_RS18610.
- 10-methyl-3-oxo-dodecanoyl-ACP + H+ + NADPH <-> 10-methyl-3-hydroxy-dodecanoyl-ACP + NADP+ in the cytosol. 10-methyl-3-oxo-dodecanoyl-ACPNADP+ oxidoreductase (EC 1.1.1.100), encoded by WKC_RS14230 or WKC_RS18620 or WKC_RS21060.
- 10-methyl-3-hydroxy-dodecanoyl-ACP -> 10-methyl-trans-dodec-2-enoyl-ACP + H2O in the cytosol. 10-methyl-3-hydroxy-dodecanoyl-ACP hydro-lyase (EC 4.2.1.59), no gene assigned.
- 10-methyl-trans-dodec-2-enoyl-ACP + H+ + NADH -> 10-methyl-dodecanoyl-ACP + NAD+ in the cytosol. 10-methyl-trans-dodec-2-enoyl-ACPNAD+ oxidoreductase (A-specific) (EC 1.3.1.9), encoded by WKC_RS17695.
- 4-methyl-pentanoyl-ACP + H+ + Malonyl-[acyl-carrier protein] -> 6-methyl-3-oxo-heptanoyl-ACP + acyl carrier protein + CO2 in the cytosol. 4-methyl-pentanoyl-ACPmalonyl-[acyl-carrier-protein] C-acyltransferase (decarboxylating) (EC 2.3.1.41), encoded by WKC_RS18630 and WKC_RS18610.
- 6-methyl-3-oxo-heptanoyl-ACP + H+ + NADPH <-> 6-methyl-3-hydroxy-heptanoyl-ACP + NADP+ in the cytosol. 6-methyl-3-oxo-heptanoyl-ACPNADP+ oxidoreductase (EC 1.1.1.100), encoded by WKC_RS21060 or WKC_RS18620 or WKC_RS14230.
- Butyryl-ACP (n-C4:0ACP) + H+ + Malonyl-[acyl-carrier protein] -> 3-Oxohexanoyl-[acyl-carrier protein] + acyl carrier protein + CO2 in the cytosol. 3-oxoacyl-[acyl-carrier-protein] synthase (n-C6:0) (EC 2.3.1.41), encoded by (WKC_RS18630 and WKC_RS18610) or WKC_RS12545.
- 3-Oxohexanoyl-[acyl-carrier protein] + H+ + NADPH <-> (R)-3-Hydroxyhexanoyl-[acyl-carrier protein] + NADP+ in the cytosol. 3-oxoacyl-[acyl-carrier-protein] reductase (n-C6:0) (EC 1.1.1.100), encoded by WKC_RS21060 or WKC_RS18620 or WKC_RS14230.
- (R)-3-Hydroxyhexanoyl-[acyl-carrier protein] -> H2O + trans-Hex-2-enoyl-[acyl-carrier protein] in the cytosol. 3-hydroxyacyl-[acyl-carrier-protein] dehydratase (n-C6:0) (EC 4.2.1.59), no gene assigned.
- H+ + NADH + trans-Hex-2-enoyl-[acyl-carrier protein] -> Hexanoyl-ACP (n-C6:0ACP) + NAD+ in the cytosol. enoyl-[acyl-carrier-protein] reductase (NADH) (n-C6:0) (EC 1.3.1.9), encoded by WKC_RS17695.
- H+ + Hexanoyl-ACP (n-C6:0ACP) + Malonyl-[acyl-carrier protein] -> 3-Oxooctanoyl-[acyl-carrier protein] + acyl carrier protein + CO2 in the cytosol. 3-oxoacyl-[acyl-carrier-protein] synthase (n-C8:0) (EC 2.3.1.41), encoded by (WKC_RS18630 and WKC_RS18610) or WKC_RS12545.
- 3-Oxooctanoyl-[acyl-carrier protein] + H+ + NADPH <-> (R)-3-Hydroxyoctanoyl-[acyl-carrier protein] + NADP+ in the cytosol. 3-oxoacyl-[acyl-carrier-protein] reductase (n-C8:0) (EC 1.1.1.100), encoded by WKC_RS21060 or WKC_RS14230 or WKC_RS18620.
- (R)-3-Hydroxyoctanoyl-[acyl-carrier protein] -> H2O + trans-Oct-2-enoyl-[acyl-carrier protein] in the cytosol. 3-hydroxyacyl-[acyl-carrier-protein] dehydratase (n-C8:0) (EC 4.2.1.59), no gene assigned.
- H+ + NADH + trans-Oct-2-enoyl-[acyl-carrier protein] -> NAD+ + Octanoyl-ACP (n-C8:0ACP) in the cytosol. enoyl-[acyl-carrier-protein] reductase (NADH) (n-C8:0) (EC 1.3.1.9), encoded by WKC_RS17695.
- 6-methyl-heptanoyl-ACP + H+ + Malonyl-[acyl-carrier protein] -> 8-methyl-3-oxo-nonanoyl-ACP + acyl carrier protein + CO2 in the cytosol. 6-methyl-heptanoyl-ACPmalonyl-[acyl-carrier-protein] C-acyltransferase (decarboxylating) (EC 2.3.1.41), encoded by WKC_RS18610 and WKC_RS18630.
- 8-methyl-3-oxo-nonanoyl-ACP + H+ + NADPH <-> 8-methyl-3-hydroxy-nonanoyl-ACP + NADP+ in the cytosol. 8-methyl-3-oxo-nonanoyl-ACPNADP+ oxidoreductase (EC 1.1.1.100), encoded by WKC_RS21060 or WKC_RS14230 or WKC_RS18620.
- 8-methyl-nonanoyl-ACP + H+ + Malonyl-[acyl-carrier protein] -> 10-methyl-3-oxo-undecanoyl-ACP + acyl carrier protein + CO2 in the cytosol. 8-methyl-nonanoyl-ACPmalonyl-[acyl-carrier-protein] C-acyltransferase (decarboxylating) (EC 2.3.1.41), encoded by WKC_RS18610 and WKC_RS18630.
- 10-methyl-3-oxo-undecanoyl-ACP + H+ + NADPH <-> 10-methyl-3-hydroxy-undecanoyl-ACP + NADP+ in the cytosol. 10-methyl-3-oxo-undecanoyl-ACPNADP+ oxidoreductase (EC 1.1.1.100), encoded by WKC_RS18620 or WKC_RS14230 or WKC_RS21060.
- Acetyl-ACP + H+ + Malonyl-[acyl-carrier protein] -> acyl carrier protein + Acetoacetyl-ACP + CO2 in the cytosol. beta-ketoacyl-ACP synthase (EC 2.3.1.41), encoded by (WKC_RS18610 and WKC_RS18630) or WKC_RS12545.
- Acetoacetyl-ACP + H+ + NADPH <-> (3R)-3-Hydroxyacyl-[acyl-carrier protein] + NADP+ in the cytosol. 3-oxoacyl-[acyl-carrier-protein] reductase (n-C4:0) (EC 1.1.1.100), encoded by WKC_RS21060 or WKC_RS18620 or WKC_RS14230.
- (3R)-3-Hydroxyacyl-[acyl-carrier protein] -> But-2-enoyl-[acyl-carrier protein] + H2O in the cytosol. 3-hydroxyacyl-[acyl-carrier-protein] dehydratase (n-C4:0) (EC 4.2.1.59), no gene assigned.
- But-2-enoyl-[acyl-carrier protein] + H+ + NADH -> Butyryl-ACP (n-C4:0ACP) + NAD+ in the cytosol. enoyl-[acyl-carrier-protein] reductase (NADH) (n-C4:0) (EC 1.3.1.9), encoded by WKC_RS17695.
- 12-methyl-trans-tridec-2-enoyl-ACP + H+ + NADH -> 12-methyl-tridecanoyl-ACP + NAD+ in the cytosol. 12-methyl-trans-tridec-2-enoyl-ACPNAD+ oxidoreductase (A-specific) (EC 1.3.1.9), encoded by WKC_RS17695.
- 14-methyl-trans-pentadec-2-enoyl-ACP + H+ + NADH -> 14-methyl-pentadecanoyl-ACP + NAD+ in the cytosol. 14-methyl-trans-pentadec-2-enoyl-ACPNAD+ oxidoreductase (A-specific) (EC 1.3.1.9), encoded by WKC_RS17695.
- 4-methyl-trans-pent-2-enoyl-ACP + H+ + NADH -> 4-methyl-pentanoyl-ACP + NAD+ in the cytosol. 4-methyl-trans-pent-2-enoyl-ACPNAD+ oxidoreductase (A-specific) (EC 1.3.1.9), encoded by WKC_RS17695.
- 6-methyl-trans-hept-2-enoyl-ACP + H+ + NADH -> 6-methyl-heptanoyl-ACP + NAD+ in the cytosol. 6-methyl-trans-hept-2-enoyl-ACPNAD+ oxidoreductase (A-specific) (EC 1.3.1.9), encoded by WKC_RS17695.
- 8-methyl-trans-non-2-enoyl-ACP + H+ + NADH -> 8-methyl-nonanoyl-ACP + NAD+ in the cytosol. 8-methyl-trans-non-2-enoyl-ACPNAD+ oxidoreductase (A-specific) (EC 1.3.1.9), encoded by WKC_RS17695.
- 2-Methylprop-2-enoyl-CoA + H2O -> (S)-3-Hydroxyisobutyryl-CoA in the cytosol. 3-hydroxyacyl-CoA dehydratase (3-hydroxyisobutyryl-CoA) (EC 4.2.1.17), encoded by WKC_RS12460 or WKC_RS04780.
- 2-methylcrotonoyl-CoA(4-) + H2O <-> (2S,3S)-3-hydroxy-2-methylbutanoyl-CoA(4-) in the cytosol. 2-Methylprop-2-enoyl-CoA (2-Methylbut-2-enoyl-CoA) (EC 4.2.1.17), encoded by WKC_RS04780 or WKC_RS12460.
- (2S,3S)-3-hydroxy-2-methylbutanoyl-CoA(4-) + NAD+ <-> 2-methylacetoacetyl-CoA(4-) + H+ + NADH in the cytosol. 3-hydroxyacyl-CoA dehydrogenase (2-Methylacetoacetyl-CoA) (EC 1.1.1.35), encoded by (unknown gene and (WKC_RS12460 or WKC_RS04780)) or (WKC_RS04780 or WKC_RS12460).
- ATP + CoA + tetradecanoate (n-C14:0) -> AMP + Diphosphate + Tetradecanoyl-CoA (n-C14:0CoA) in the cytosol. Fatty-Acid- Coenzyme A Ligase (Tetradecanoate) (EC 6.2.1.3), encoded by WP_032139926.1 or WKC_RS15375.
- ATP + CoA + Hexadecanoate (n-C16:0) -> AMP + Palmitoyl-CoA (n-C16:0CoA) + Diphosphate in the cytosol. C160 Fatty Acid Activation (EC 6.2.1.3), encoded by WP_032139926.1 or WKC_RS15375.
- ATP + CoA + Hexadecenoate (n-C16:1) <-> AMP + Hexadecenoyl-CoA (n-C16:1CoA) + Diphosphate in the cytosol. Fatty-Acid- Coenzyme A Ligase (Hexadecenoate), encoded by WP_032139926.1 or WKC_RS15375.
- ATP + CoA + octadecanoate (n-C18:0) -> AMP + Diphosphate + Stearoyl-CoA (n-C18:0CoA) in the cytosol. C180 Fatty Acid Activation (EC 6.2.1.3), encoded by WP_032139926.1 or WKC_RS15375.
- ATP + CoA + octadecenoate (n-C18:1) -> AMP + Octadecenoyl-CoA (n-C18:1CoA) + Diphosphate in the cytosol. C181 Fatty Acid Activation (EC 6.2.1.3), encoded by WP_032139926.1 or WKC_RS15375.
- ATP + CoA + Fatty acid (Anteiso-C15:0) <-> fa4coa,Anteiso-C15:0 CoA Anteisopentadecanoyl-CoA + AMP + Diphosphate in the cytosol. fatty-acid--CoA ligase (ANTEISO15) (EC 6.2.1.3), encoded by WP_032139926.1 or WKC_RS15375.
- ATP + CoA + Fatty acid (Anteiso-C17:0) <-> fa12coa,Anteiso-C17:0 CoA Anteisoheptadecanoyl-CoA + AMP + Diphosphate in the cytosol. fatty-acid--CoA ligase (ANTEISO17) (EC 6.2.1.3), encoded by WP_032139926.1 or WKC_RS15375.
- ATP + CoA + Fatty acid (Iso-C14:0) <-> AMP + fa1coa,Iso-C14:0 CoA Isotetradecanoyl-CoA + Diphosphate in the cytosol. fatty-acid--CoA ligase (ISO14) (EC 6.2.1.3), encoded by WKC_RS15375 or WP_032139926.1.
- ATP + CoA + Fatty acid (Iso-C15:0) <-> AMP + fa3coa,Iso-C15:0 CoA Isopentadecanoyl-CoA + Diphosphate in the cytosol. fatty-acid--CoA ligase (ISO15) (EC 6.2.1.3), encoded by WKC_RS15375 or WP_032139926.1.
- ATP + CoA + Fatty acid (iso-C16:0) <-> AMP + fa6coa,Iso-C16:0 CoA Isohexadecanoyl-CoA + Diphosphate in the cytosol. fatty-acid--CoA ligase (ISO16) (EC 6.2.1.3), encoded by WKC_RS15375 or WP_032139926.1.
- ATP + CoA + Fatty acid (Iso-C17:0) <-> AMP + fa11coa, Iso-C17:0 CoA Isoheptadecanoyl-CoA + Diphosphate in the cytosol. fatty-acid--CoA ligase (ISO17) (EC 6.2.1.3), encoded by WP_032139926.1 or WKC_RS15375.
- Acetoacetyl-CoA + H+ + NADH <-> (S)-3-hydroxybutanoyl-CoA(4-) + NAD+ in the cytosol. 3-hydroxyacyl-CoA dehydrogenase (acetoacetyl-CoA) (EC 1.1.1.35), encoded by (unknown gene and (WKC_RS12460 or WKC_RS04780)) or (WKC_RS12460 or WKC_RS04780).
- (S)-3-hydroxybutanoyl-CoA(4-) <-> crotonoyl-CoA(4-) + H2O in the cytosol. 3-hydroxyacyl-CoA dehydratase (3-hydroxybutanoyl-CoA) (EC 4.2.1.17), encoded by WKC_RS12460 or WKC_RS04780.
- 3-Oxohexanoyl-CoA + H+ + NADH <-> (S)-3-Hydroxyhexanoyl-CoA + NAD+ in the cytosol. 3-hydroxyacyl-CoA dehydrogenase (3-oxohexanoyl-CoA) (EC 1.1.1.35), encoded by (unknown gene and (WKC_RS12460 or WKC_RS04780)) or (WKC_RS04780 or WKC_RS12460).
- 3-Oxooctanoyl-CoA + H+ + NADH <-> (S)-3-Hydroxyoctanoyl-CoA + NAD+ in the cytosol. 3-hydroxyacyl-CoA dehydrogenase (3-oxooctanoyl-CoA) (EC 1.1.1.35), encoded by ((WKC_RS04780 or WKC_RS12460) and unknown gene) or (WKC_RS04780 or WKC_RS12460).
- (S)-3-Hydroxyoctanoyl-CoA <-> H2O + trans-Oct-2-enoyl-CoA in the cytosol. 3-hydroxyacyl-CoA dehydratase (3-hydroxyoctanoyl-CoA) (EC 4.2.1.17), encoded by WKC_RS04780 or WKC_RS12460.
- 3-Oxodecanoyl-CoA + H+ + NADH <-> (S)-3-Hydroxydecanoyl-CoA + NAD+ in the cytosol. 3-hydroxyacyl-CoA dehydrogenase (3-oxodecanoyl-CoA) (EC 1.1.1.35), encoded by ((WKC_RS12460 or WKC_RS04780) and unknown gene) or (WKC_RS04780 or WKC_RS12460).
- (S)-3-Hydroxydecanoyl-CoA <-> trans-Dec-2-enoyl-CoA + H2O in the cytosol. 3-hydroxyacyl-CoA dehydratase (3-hydroxydecanoyl-CoA) (EC 4.2.1.17), encoded by WKC_RS04780 or WKC_RS12460.
- 3-Oxododecanoyl-CoA + H+ + NADH <-> (S)-3-Hydroxydodecanoyl-CoA + NAD+ in the cytosol. 3-hydroxyacyl-CoA dehydrogenase (3-oxododecanoyl-CoA) (EC 1.1.1.35), encoded by (unknown gene and (WKC_RS04780 or WKC_RS12460)) or (WKC_RS04780 or WKC_RS12460).
- (S)-3-Hydroxydodecanoyl-CoA <-> trans-Dodec-2-enoyl-CoA + H2O in the cytosol. 3-hydroxyacyl-CoA dehydratase (3-hydroxydodecanoyl-CoA) (EC 4.2.1.17), encoded by WKC_RS12460 or WKC_RS04780.
- 3-Oxotetradecanoyl-CoA + H+ + NADH <-> (S)-3-Hydroxytetradecanoyl-CoA + NAD+ in the cytosol. 3-hydroxyacyl-CoA dehydrogenase (3-oxotetradecanoyl-CoA) (EC 1.1.1.35), encoded by ((WKC_RS04780 or WKC_RS12460) and unknown gene) or (WKC_RS04780 or WKC_RS12460).
- (S)-3-Hydroxytetradecanoyl-CoA <-> H2O + trans-Tetradec-2-enoyl-CoA in the cytosol. 3-hydroxyacyl-CoA dehydratase (3-hydroxytetradecanoyl-CoA) (EC 4.2.1.17), encoded by WKC_RS04780 or WKC_RS12460.
- 3-oxopalmitoyl-CoA(4-) + H+ + NADH <-> (S)-3-Hydroxyhexadecanoyl-CoA + NAD+ in the cytosol. 3-hydroxyacyl-CoA dehydrogenase (3-oxohexadecanoyl-CoA) (EC 1.1.1.35), encoded by ((WKC_RS12460 or WKC_RS04780) and unknown gene) or (WKC_RS04780 or WKC_RS12460).
- (S)-3-Hydroxyhexadecanoyl-CoA <-> H2O + trans-Hexadec-2-enoyl-CoA in the cytosol. 3-hydroxyacyl-CoA dehydratase (3-hydroxyhexadecanoyl-CoA) (EC 4.2.1.17), encoded by WKC_RS04780 or WKC_RS12460.
- (3S)-3-Hydroxyadipyl-CoA + NAD+ -> H+ + NADH + 3-Oxoadipyl-CoA in the cytosol. 3-hydroxyadipyl-CoA dehydrogenase (NADH) (EC 1.1.1.35), encoded by (unknown gene and (WKC_RS12460 or WKC_RS04780)) or (WKC_RS12460 or WKC_RS04780).
- docosanoylcoa + H2O <-> CoA + Behenic acid + H+ in the cytosol. Palmitoyl Coenzyme A Hydrolase, encoded by WKC_RS13370 or WKC_RS22220.
- H2O + tetracosanoyl-CoA (n-C24:0CoA) <-> CoA + H+ + lignocerate in the cytosol. Palmitoyl Coenzyme A Hydrolase (EC 3.1.2.2), encoded by WKC_RS13370 or WKC_RS22220.
- H2O + nervonyl coenzyme A <-> CoA + H+ + nervonate in the cytosol. RE3237, encoded by WKC_RS13370 or WKC_RS22220.
- 11-cis-eicosenoyl-CoA + H2O <-> Eicosenoic acid + CoA + H+ in the cytosol. RE3238, encoded by WKC_RS13370 or WKC_RS22220.
- cis-13-docosenoyl-CoA + H2O <-> CoA + docosenoic acid (C22:1) + H+ in the cytosol. RE3239, encoded by WKC_RS13370 or WKC_RS22220.